AGORA2 Streptococcus agalactiae GB00013: Vitamin B2 metabolism
Organism: Streptococcus agalactiae GB00013
13 reactions and 15 genes.

1. 3,4-Dihydroxy-2-butanone-4-phosphate synthase, EC 4.1.99.12
   D-ribulose 5-phosphate(2-) -> 3,4-dihydroxy-2-butanone 4-phosphate + Formate + H+  (cytosol)
   Genes: 1154894.3.446_6.peg

2. riboflavin synthase, EC 2.5.1.9
   4-(1-D-Ribitylamino)-5-aminouracil + 3,4-dihydroxy-2-butanone 4-phosphate -> 6,7-Dimethyl-8-(1-D-ribityl)lumazine + 2 H2O + phosphate  (cytosol)
   Genes: 1154894.3.447_8.peg

3. riboflavin synthase, EC 2.5.1.9
   2 6,7-Dimethyl-8-(1-D-ribityl)lumazine -> 4-(1-D-Ribitylamino)-5-aminouracil + Riboflavin  (cytosol)
   Genes: 1154894.3.445_10.peg

4. Riboflavin Kinase, EC 2.7.1.26
   ATP + Riboflavin -> ADP + FMN + H+  (cytosol)
   Genes: 1154894.3.678_19_17.peg

5. FMN Adenylyltransferase, EC 2.7.7.2
   ATP + FMN + H+ -> FAD + Diphosphate  (cytosol)
   Genes: 1154894.3.678_19_17.peg

6. FMN reductase, EC 1.5.1.29
   FMN + H+ + NADH -> Reduced FMN + NAD+  (cytosol)
   Genes: WP_000673645.1 or QOR44_RS05405 [WP_000766628.1]

7. diaminohydroxyphosphoribosylaminopryrimidine deaminase (25drapp), EC 3.5.4.26
   2,5-Diamino-6-(ribosylamino)-4-(3H)-pyrimidinone 5-phosphate + H2O + H+ -> 5-Amino-6-(5-phosphoribosylamino)uracil + Ammonium  (cytosol)
   Genes: 1154894.3.444_2_5.peg

8. 5-amino-6-(5-phosphoribosylamino)uracil reductase, EC 1.1.1.193
   5-Amino-6-(5-phosphoribosylamino)uracil + H+ + NADPH -> 5-Amino-6-(5-phosphoribitylamino)uracil + NADP+  (cytosol)
   Genes: 1154894.3.444_2_5.peg

9. pyrimidine phosphatase, EC 3.1.3.-
   5-Amino-6-(5-phosphoribitylamino)uracil + H2O -> 4-(1-D-Ribitylamino)-5-aminouracil + phosphate  (cytosol)

10. GTP cyclohydrolase II, EC 3.5.4.25
   GTP + 3 H2O -> 2,5-Diamino-6-hydroxy-4-(5-phosphoribosylamino)-pyrimidine + Formate + 2 H+ + Diphosphate  (cytosol)
   Genes: 1154894.3.446_6.peg

11. diaminohydroxyphosphoribosylaminopyrimidine deaminase, EC 3.5.4.26
   2,5-Diamino-6-hydroxy-4-(5-phosphoribosylamino)-pyrimidine + H2O + H+ -> 5-Amino-6-(5-phosphoribosylamino)uracil + Ammonium  (cytosol)
   Genes: SAG0303_RS118570 and SAG0303_RS118570

12. GTP diphosphokinase, EC 2.7.6.5
   ATP + GTP -> AMP + Guanosine 3-diphosphate 5-triphosphate + H+  (cytosol)
   Genes: SAG0303_RS120165 or (SAG0303_RS116970 or WP_000449636.1 or WP_000061344.1 or WP_000237875.1 or SAG0303_RS113460)

13. 5-Nucleotidase (dTMP), EC 3.1.3.35, 3.1.3.5, 3.1.3.89
   H2O + NMN -> phosphate + N-Ribosylnicotinamide  (cytosol)
   Genes: SAG0303_RS113440

Genes: 1154894.3.444_2_5.peg, 1154894.3.446_6.peg, SAG0303_RS118570, 1154894.3.678_19_17.peg, WP_000673645.1, QOR44_RS05405, SAG0303_RS120165, SAG0303_RS116970, WP_000449636.1, WP_000061344.1, WP_000237875.1, SAG0303_RS113460, SAG0303_RS113440, 1154894.3.447_8.peg, 1154894.3.445_10.peg